Galactose metabolism in Streptococcus mitis
Subsystem of 28037.232 (emmamglass/PATHGENN), a genome-scale metabolic model of Streptococcus mitis. It holds 18 reactions and 23 genes.
The model file names no subsystems; reactions are grouped by the subsystem or pathway that their identifiers have in BiGG, VMH, KEGG or MetaCyc, so a group may be only a fragment of its pathway.
Identifiers like spv:SPH_1305 are KEGG genes, often of other species, which seem to stand in for this genome's matching genes.

- beta-Lactose + Protein N-pros-phosphohistidine <=> Lactose-6-phosphate + Protein histidine in the cytosol. Protein-N(pai)-phosphohistidine:sugar N(pai)-phosphotransferase (EC 2.7.1.69), encoded by spv:SPH_1305 or spd:SPD_1048.
- H2O + Lactose-6-phosphate <=> 6-Phospho-D-galactose + beta-D-Glucose in the cytosol. Lactose 6-phosphate 6-phosphogalactohydrolase (EC 3.2.1.85), encoded by smb:smi_1039.
- 6-Phospho-D-galactose <=> D-Tagatose 6-phosphate in the cytosol. D-Galactose 6-phosphate ketol-isomerase (EC 5.3.1.26), encoded by sgw:D7D53_04690 or sor:SOR_1090.
- D-Tagatose 6-phosphate + ATP <=> ADP + H+ + D-Tagatose 1,6-biphosphate in the cytosol. ATP:D-tagatose-6-phosphate 1-phosphotransferase (EC 2.7.1.11, 2.7.1.144, 2.7.1.56), encoded by spd:SPD_1051 or spn:SP_0896.
- D-Tagatose 1,6-biphosphate <=> Glycerone-phosphate + Glyceraldehyde3-phosphate in the cytosol. D-Tagatose 1,6-Bisphosphate D-Glyceraldehyde-3-Phosphate-Lyase (Glycerone-Phosphate-Forming) (EC 4.1.2.40), encoded by sus:Acid_1436 or snt:SPT_1036.
- CTP + D-Tagatose 6-phosphate <=> H+ + CDP + D-Tagatose 1,6-biphosphate in the cytosol. CTP:D-Tagatose 6-phosphate 1-phosphotransferase (EC 2.7.1.11), encoded by spn:SP_0896.
- ITP + D-Tagatose 6-phosphate <=> H+ + IDP + D-Tagatose 1,6-biphosphate in the cytosol. ITP:D-Tagatose 6-phosphate 1-phosphotransferase (EC 2.7.1.11), encoded by spn:SP_0896.
- UTP + D-Tagatose 6-phosphate <=> UDP + H+ + D-Tagatose 1,6-biphosphate in the cytosol. UTP:D-Tagatose 6-phosphate 1-phosphotransferase (EC 2.7.1.11), encoded by spn:SP_0896.
- Dulcose + Protein N-pros-phosphohistidine <=> Galactitol 1-phosphate + Protein histidine in the cytosol. Protein-N(pai)-phosphohistidine:sugar N(pai)-phosphotransferase (EC 2.7.1.69), encoded by laca:LAC1533_1953 or tte:TTE0181 or olo:ADJ70_10450.
- UDP-glucose <=> UDP-galactose in the cytosol. 4-epimerase (EC 5.1.3.2), encoded by smb:smi_0341 or spv:SPH_1720.
- D-Galactose 1-phosphate + UDP-glucose <=> UDP-galactose + Glucose-1-phosphate in the cytosol. UDPglucose:alpha-D-galactose-1-phosphate uridylyltransferase (EC 2.7.7.12), encoded by vao:FA707_01720 or smb:smi_0521.
- UDP-galactose <=> UDP-D-galacto-1,4-furanose in the cytosol. UDP-D-galactopyranose furanomutase (EC 5.4.99.9), encoded by ssob:DK181_05665.
- Sucrose + H2O <=> D-Fructose + ALPHA-D-GLUCOSE in the cytosol. Sucrose Alpha-Glucohydrolase (EC 3.2.1.10, 3.2.1.20, 3.2.1.26), encoded by tur:AT726_07565 or sgw:D7D53_01080.
- Stachyose + H2O <=> Manninotriose + D-Fructose in the cytosol. Stachyose Fructohydrolase (EC 3.2.1.26), encoded by sgw:D7D53_01080.
- Melitose + H2O <=> Melibiose + D-Fructose in the cytosol. Raffinose Fructohydrolase (EC 3.2.1.26), encoded by sgw:D7D53_01080.
- H2O + beta-Lactose <=> beta D-Galactose + ALPHA-D-GLUCOSE in the cytosol. Lactose galactohydrolase (EC 3.2.1.108), encoded by smb:smi_1534 or sgw:D7D53_05520.
- H2O + O2 + Galactose => D-Galactonate + H2O2 + H+ in the cytosol. Galactose Oxidase (EC 1.1.3.9), encoded by pbh:AAW51_0804.
- ATP + Galactose <=> ADP + H+ + D-Galactose 1-phosphate in the cytosol. ATP:D-galactose 1-phosphotransferase (EC 2.7.1.6), encoded by stv:V470_02025.

Genes: spv:SPH_1305, spd:SPD_1048, sus:Acid_1436, snt:SPT_1036, vao:FA707_01720, smb:smi_0521, spd:SPD_1051, spn:SP_0896, laca:LAC1533_1953, tte:TTE0181, olo:ADJ70_10450, ssob:DK181_05665, smb:smi_1039, smb:smi_0341, spv:SPH_1720, tur:AT726_07565, sgw:D7D53_01080, sgw:D7D53_04690, sor:SOR_1090, smb:smi_1534, sgw:D7D53_05520, pbh:AAW51_0804, stv:V470_02025